One subsystem of The Consensus Genome-Scale Metabolic Model of Yeast (hongzhonglu/digital_cell_course), a genome-scale metabolic model of Saccharomyces cerevisiae S288C: 18 reactions and 20 genes.

1. 1-pyrroline-5-carboxylate dehydrogenase, EC 1.2.1.88
   1-pyrroline-5-carboxylate + 2 H2O + NAD → H+ + L-glutamate + NADH  (mitochondrion)
   Genes: PUT2
   Evidence: PMID 387737
   KEGG R00707; MetaNetX MNXR102301
   Note: rxnDirection curated (PR #227)

2. aspartate transaminase, EC 2.6.1.1
   L-glutamate + oxaloacetate → 2-oxoglutarate + L-aspartate  (mitochondrion)
   Genes: AAT1
   Evidence: PMID 1482685
   KEGG R00355; MetaNetX MNXR96079

3. L-alanine transaminase, EC 2.6.1.2
   2-oxoglutarate + L-alanine ⇌ L-glutamate + pyruvate  (mitochondrion)
   Genes: ALT1
   KEGG R00258; MetaNetX MNXR95698

4. aspartate transaminase, EC 2.6.1.1
   2-oxoglutarate + L-aspartate ⇌ L-glutamate + oxaloacetate  (peroxisome)
   Genes: AAT2
   Evidence: PMID 9288922
   KEGG R00355; MetaNetX MNXR96079

5. threo-3-hydroxy-L-aspartate ammonia-lyase, EC 4.3.1.16
   Threo-3-hydroxy-L-aspartate ⇌ ammonium + oxaloacetate  (cytoplasm)
   Genes: SRY1
   KEGG R05758; MetaNetX MNXR109814
   Note: added after new annotation (PR #142)

6. aspartate transaminase, EC 2.6.1.1
   2-oxoglutarate + L-aspartate ⇌ L-glutamate + oxaloacetate  (cytoplasm)
   Genes: AAT2
   Evidence: PMID 1859361
   KEGG R00355; MetaNetX MNXR96079

7. glutamate decarboxylase, EC 4.1.1.15
   H+ + L-glutamate → CO2 + gamma-aminobutyrate  (cytoplasm)
   Genes: GAD1
   Evidence: PMID 11031268
   KEGG R00261; MetaNetX MNXR95942

8. 4-aminobutyrate transaminase, EC 2.6.1.19
   2-oxoglutarate + gamma-aminobutyrate → L-glutamate + succinic semialdehyde  (cytoplasm)
   Genes: UGA1
   Evidence: PMID 10590462
   KEGG R01648; MetaNetX MNXR95186

9. glutamate dehydrogenase (NAD), EC 1.4.1.2
   H2O + L-glutamate + NAD → 2-oxoglutarate + ammonium + H+ + NADH  (cytoplasm)
   Genes: GDH2
   Evidence: PMID 14554197
   KEGG R00243; MetaNetX MNXR100085

10. glutamate dehydrogenase (NADP), EC 1.4.1.4
   2-oxoglutarate + ammonium + H+ + NADPH → H2O + L-glutamate + NADP(+)  (cytoplasm)
   Genes: GDH3 or GDH1
   KEGG R00248; MetaNetX MNXR100086

11. glutamine synthetase, EC 6.3.1.2
   ammonium + ATP + L-glutamate → ADP + H+ + L-glutamine + phosphate  (cytoplasm)
   Genes: GLN1
   Evidence: PMID 9611819
   KEGG R00253; MetaNetX MNXR100024

12. asparagine synthase (glutamine-hydrolysing), EC 6.3.5.4
   ATP + H2O + L-aspartate + L-glutamine → AMP + diphosphate + H+ + L-asparagine + L-glutamate  (cytoplasm)
   Genes: ASN2 or ASN1
   Evidence: PMID 9881155
   KEGG R00578; MetaNetX MNXR96059

13. L-asparaginase, EC 3.5.1.1
   H2O + L-asparagine → ammonium + L-aspartate  (cytoplasm)
   Genes: ASP1
   Evidence: PMID 8026756
   KEGG R00485; MetaNetX MNXR96056

14. L-Alanine:2-oxoglutarate aminotransferase, EC 2.6.1.2
   2-oxoglutarate + L-alanine ⇌ L-glutamate + pyruvate  (cytoplasm)
   Genes: ALT2
   KEGG R00258; MetaNetX MNXR95698
   Note: added after new annotation (PR #142)

15. glutamate synthase (NADH2), EC 1.4.1.14
   2-oxoglutarate + H+ + L-glutamine + NADH → 2 L-glutamate + NAD  (cytoplasm)
   Genes: GLT1
   Evidence: PMID 9657994
   KEGG R00093; MetaNetX MNXR100289

16. glutamine-fructose-6-phosphate transaminase, EC 2.6.1.16
   D-fructose 6-phosphate + L-glutamine → alpha-D-glucosamine 6-phosphate + L-glutamate  (cytoplasm)
   Genes: YMR084W or GFA1
   Evidence: PMID 2656689
   KEGG R00768; MetaNetX MNXR106675
   Note: alternative MetaNetX ID MNXR124393 (PR #220)

17. succinate-semialdehyde dehydrogenase (NADP), EC 1.2.1.16
   H2O + NADP(+) + succinic semialdehyde → 2 H+ + NADPH + succinate  (cytoplasm)
   Genes: UGA2
   Evidence: PMID 11031268
   KEGG R00714; MetaNetX MNXR104541

18. Monoamide of a dicarboxylic acid amidohydrolase, EC 3.5.1.3
   H2O + 2-Oxoglutaramate ⇌ 2-oxoglutarate + ammonium  (cytoplasm)
   Genes: NIT3
   KEGG R03804; MetaNetX MNXR108439
   Note: added after new annotation (PR #142)

Genes: PUT2, UGA1, ASN2, ASN1, AAT2, AAT1, GAD1, GDH2, GDH3, GDH1, GLT1, GLN1, YMR084W, GFA1, ALT1, ASP1, UGA2, SRY1, ALT2, NIT3

Subsystem: Alanine, aspartate and glutamate metabolism